Taurine and hypotaurine metabolism in Alistipes putredinis (metagenomic species pangenome msp_0090)
Subsystem of Gut microbiome atlas model msp_0090, a genome-scale metabolic model of Alistipes putredinis (metagenomic species pangenome msp_0090). It holds 3 reactions.
The model file names no subsystems; reactions are grouped by the subsystem or pathway that their identifiers have in BiGG, VMH, KEGG or MetaCyc, so a group may be only a fragment of its pathway.

1. ATP:acetate phosphotransferase (rxn00225), EC 2.7.2.1, 2.7.2.15
   ADP + Acetylphosphate -> ATP + Acetate + H+  (cytosol)

2. 3-Sulfoalanine carboxy-lyase (rxn01231), EC 4.1.1.15, 4.1.1.29
   H+ + L-Cysteate -> CO2 + Taurine  (cytosol)

3. 3-Sulfino-L-alanine carboxy-lyase (rxn01784), EC 4.1.1.15, 4.1.1.29
   H+ + 3-Sulfinoalanine -> CO2 + Hypotaurine  (cytosol)